isopropylamine degradation in an organism or community that the file does not name
Subsystem of metacyc_16_0_correct_with_REVERSE (sthiele/pyasp), a genome-scale metabolic model of an organism or community that the file does not name. It holds 7 reactions.
The model file names no subsystems; reactions are grouped by the subsystem or pathway that their identifiers have in BiGG, VMH, KEGG or MetaCyc, so a group may be only a fragment of its pathway.

- isopropylamine: C3H10N + L-glutamate: C5H8NO4 + ATP: C10H12N5O13P3 => H+: H + gamma-glutamyl-isopropylamide: C8H16N2O3 + ADP: C10H12N5O10P2 + phosphate: HO4P in the CCO-CYTOSOL. RXN-8940, no gene assigned.
- gamma-glutamyl-isopropylamide: C8H16N2O3 + oxygen: O2 + NAD(P)H: + H+: H => gamma-glutamyl-L-alaninol: C8H16N2O4 + H2O: H2O + NAD(P)+: in the CCO-CYTOSOL. RXN-8941, no gene assigned.
- gamma-glutamyl-L-alaninol: C8H16N2O4 + H2O: H2O => L-alaninol: C3H10NO + L-glutamate: C5H8NO4 in the CCO-CYTOSOL. RXN-8942, no gene assigned.
- L-alaninol: C3H10NO + NAD(P)+: => L-2-aminopropionaldehyde: C3H8NO + NAD(P)H: + H+: H in the CCO-CYTOSOL. RXN-8943, no gene assigned.
- L-2-aminopropionaldehyde: C3H8NO + H2O: H2O + NAD(P)+: => L-alanine: C3H7NO2 + NAD(P)H: + 2 H+: H in the CCO-CYTOSOL. RXN-8945, no gene assigned.
- L-alaninol: C3H10NO => H+: H + propanal: C3H6O + ammonia: H3N in the CCO-CYTOSOL. RXN-8944, no gene assigned.
- propanal: C3H6O + H2O: H2O + NAD(P)+: => propionate: C3H5O2 + NAD(P)H: + 2 H+: H in the CCO-CYTOSOL. aldehyde dehydrogenase (propanal, NADP), no gene assigned.